NAD metabolism in Salmonella enterica subsp enterica serovar Typhi str Ty2
Subsystem of AGORA2 Salmonella enterica subsp enterica serovar Typhi str Ty2, a genome-scale metabolic model of Salmonella enterica subsp enterica serovar Typhi str Ty2, version 2.01. It holds 20 reactions and 29 genes.

reaction | equation | compartment | EC | gene rule | PMID
L-aspartate oxidase | L-aspartate + Water + O2 => Hydrogen peroxide + Ammonium + Oxaloacetate | cytosol | 1.4.3.16 | WP_000989173.1 or T_RS01355 | -
L-aspartate oxidase | L-aspartate + Fumarate => proton + Iminoaspartate + Succinate | cytosol | 1.4.3.16 | - | -
quinolinate synthase | Dihydroxyacetone phosphate + Iminoaspartate => 2 Water + hydrogenphosphate + quinolinate(2-) | cytosol | 4.1.99.- | 209261.6.2326.peg | -
Nicotinate-Nucleotide Diphosphorylase (Carboxylating) | 2 proton + 5-Phospho-alpha-D-ribose 1-diphosphate + quinolinate(2-) => Carbon dioxide + Nicotinate D-ribonucleotide + Diphosphate | cytosol | 2.4.2.19 | 209261.6.166.peg | -
Nicotinate-Nucleotide Adenylyltransferase | ATP + proton + Nicotinate D-ribonucleotide => Deamino-NAD+ + Diphosphate | cytosol | 2.7.7.1, 2.7.7.18 | 209261.6.2425.peg | -
NAD synthase (nh3) | ATP + Deamino-NAD+ + Ammonium => AMP + proton + Nicotinamide adenine dinucleotide + Diphosphate | cytosol | 6.3.1.5, 6.3.5.1 | 209261.6.1313.peg | -
NAD Synthase (Glutamine-Hydrolysing) | ATP + Deamino-NAD+ + L-glutamine + Water => AMP + L-glutamate + proton + Nicotinamide adenine dinucleotide + Diphosphate | cytosol | 6.3.5.1 | WP_000970031.1 | -
Nicotinate-nucleotide dimethylbenzimidazole phosphoribosyltransferase | 5,6-Dimethylbenzimidazole + Nicotinate D-ribonucleotide => N1-(5-Phospho-alpha-D-ribosyl)-5,6-dimethylbenzimidazole + proton + Nicotinate | cytosol | 2.4.2.21 | T_RS04320 or WP_001193966.1 | -
NAPRTase | proton + Nicotinate + 5-Phospho-alpha-D-ribose 1-diphosphate => Nicotinate D-ribonucleotide + Diphosphate | cytosol | 2.4.2.11 | T_RS09830 or WP_000191411.1 | -
Nicotinate D-Ribonucleotide Phosphohydrolase | Water + Nicotinate D-ribonucleotide => Nicotinate D-ribonucleoside + hydrogenphosphate | cytosol | 3.1.3.-, 3.1.3.5 | T_RS00170 or T_RS17865 | -
nucleotide phosphatase | proton + Nicotinate + alpha-D-Ribose 1-phosphate <=> Nicotinate D-ribonucleoside + hydrogenphosphate | cytosol | 2.4.2.1 | T_RS23465 or (WP_001119752.1 or WP_000224864.1) | -
L-aspartate oxidase | L-aspartate + O2 => Hydrogen peroxide + proton + Iminoaspartate | cytosol | 1.4.3.16 | 209261.6.291.peg | -
NAD Kinase | ATP + Nicotinamide adenine dinucleotide => ADP + proton + Nicotinamide adenine dinucleotide phosphate | cytosol | 2.7.1.23 | T_RS13395 | -
NAD kinase (dTTP) | dTTP + Nicotinamide adenine dinucleotide => dTDP + proton + Nicotinamide adenine dinucleotide phosphate | cytosol | 2.7.1.23 | T_RS13395 | -
NADP phosphatase | Water + Nicotinamide adenine dinucleotide phosphate => Nicotinamide adenine dinucleotide + hydrogenphosphate | cytosol | 3.1.3.-, 3.1.3.1, 3.1.3.2 | WP_000840119.1 | -
nicotinamide-nucleotide adenylyltransferase | ATP + proton + NMN => Nicotinamide adenine dinucleotide + Diphosphate | cytosol | 2.7.7.1, 2.7.7.18 | T_RS23495 or T_RS11320 | -
NMN phosphatase | ADP + proton + NMN => ATP + N-Ribosylnicotinamide | cytosol | 3.1.3.2 | T_RS23495 or T_RS00230 | -
Purine-Nucleoside Phosphorylase | hydrogenphosphate + N-Ribosylnicotinamide <=> proton + Nicotinamide + alpha-D-Ribose 1-phosphate | cytosol | 2.4.2.-, 2.4.2.1 | T_RS23465 or T_RS17195 or (WP_000224864.1 or WP_001119752.1) | -
nicotinamidase | Water + Nicotinamide => Nicotinate + Ammonium | cytosol | 3.5.1.19 | T_RS05995 | -
NAD(P) transhydrogenase (B-specific) | Nicotinamide adenine dinucleotide + Nicotinamide adenine dinucleotide phosphate - reduced <=> Nicotinamide adenine dinucleotide - reduced + Nicotinamide adenine dinucleotide phosphate | cytosol | 1.6.1.1 | (T_RS17780 or WP_001120789.1) or T_RS07120 or (T_RS07125 or WP_000014056.1) | -

Genes: WP_000989173.1, T_RS01355, 209261.6.291.peg, T_RS13395, WP_000840119.1, 209261.6.1313.peg, WP_000970031.1, T_RS09830, WP_000191411.1, T_RS23495, T_RS11320, T_RS00230, T_RS05995, 209261.6.2425.peg, T_RS04320, WP_001193966.1, 209261.6.166.peg, T_RS23465, WP_001119752.1, WP_000224864.1, T_RS00170, T_RS17865, T_RS17195, 209261.6.2326.peg, T_RS17780, WP_001120789.1, T_RS07120, T_RS07125, WP_000014056.1